Nucleotide sugar metabolism in Salmonella enterica subsp enterica serovar Montevideo str 531954
Subsystem of AGORA2 Salmonella enterica subsp enterica serovar Montevideo str 531954, a genome-scale metabolic model of Salmonella enterica subsp enterica serovar Montevideo str 531954, version 2.01. It holds 6 reactions and 10 genes.

reaction | equation | compartment | EC | gene rule | PMID
AGPGT: GTP:alpha-D-glucose-1-phosphate guanylyltransferase | D-Glucose 1-phosphate + GTP + H+ -> GDP-glucose + Diphosphate | cytosol | - | SEEM954_RS31405 or WP_000011576.1 | -
DDOGE: CDP-3,6-dideoxy-D-glucose 2-epimerase | CDP-3,6-dideoxy-D-glucose <-> CDP-3,6-dideoxy-D-mannose | cytosol | - | SEEM954_RS25440 | -
G1PAT: ADP:glucose-1-phosphate adenylyltransferase | ADP + D-Glucose 1-phosphate + H+ <-> ADP alpha-D-glucoside(2-) + phosphate | cytosol | - | WP_001092259.1 | -
G1PTT: Glucose-1-Phosphate Thymidylyltransferase | dTTP + D-Glucose 1-phosphate + H+ -> dTDP-glucose(2-) + Diphosphate | cytosol | 2.7.7.24 | WP_000676077.1 or SEEM954_RS25455 | -
TDPGDH: DTDPglucose 4, 6-Dehydratase | dTDP-glucose(2-) -> dTDP-4-dehydro-6-deoxy-alpha-D-glucose(2-) + H2O | cytosol | 4.2.1.46 | WP_000822141.1 or SEEM954_RS25450 | -
R5PPT: ATP:D-ribose-5-phosphate 1-phosphotransferase | ATP + alpha-D-Ribose 5-phosphate <-> ADP + H+ + D-Ribose 1,5-bisphosphate | cytosol | - | SEEM954_RS34985 or WP_000068097.1 | -

Genes: SEEM954_RS31405, WP_000011576.1, SEEM954_RS25440, WP_001092259.1, WP_000676077.1, SEEM954_RS25455, SEEM954_RS34985, WP_000068097.1, WP_000822141.1, SEEM954_RS25450